filtered-Reactions.tbl (DriesClose/Validation-PaRMMoSaHN): PWY-8148
Organism: an organism or community that the file does not name
6 reactions and 1 gene.

reaction | equation | compartment | EC | gene rule | PMID
rxn00077_c0: ATP:NAD+ 2'-phosphotransferase | ATP + NAD => H+ + ADP + NADP | cytosol | 2.7.1.23 | OCPOBL_03615 | -
rxn10056_c0: NAD kinase (GTP) | NAD + GTP => H+ + NADP + GDP | cytosol | 2.7.1.23 | OCPOBL_03615 | -
rxn10057_c0: NAD kinase (dATP) | NAD + dATP => H+ + NADP + dADP | cytosol | 2.7.1.23 | OCPOBL_03615 | -
rxn10058_c0: NAD kinase (dGTP) | NAD + dGTP => H+ + NADP + dGDP | cytosol | 2.7.1.23 | OCPOBL_03615 | -
rxn10059_c0: NAD kinase (dCTP) | NAD + dCTP => H+ + NADP + dCDP | cytosol | 2.7.1.23 | OCPOBL_03615 | -
rxn10060_c0: NAD kinase (dTTP) | NAD + TTP => H+ + NADP + dTDP | cytosol | 2.7.1.23 | OCPOBL_03615 | -